One subsystem of Phenylobacterium-zucineum (paromita98/RECONSTRUCTION-OF-GENOME-SCALE-METABOLIC-MODEL), a genome-scale metabolic model of Phenylobacterium zucineum: 24 reactions and 2 genes.

reaction | equation | compartment | EC | gene rule | PMID
glycine:oxygen oxidoreductase (deaminating) | H2O + O2 + Glycine -> H2O2 + Glyoxalate + NH3 | cytosol | 1.4.3.3 | - | -
Ethanol:NAD+ oxidoreductase | NAD + Ethanol <-> H+ + NADH + Acetaldehyde | cytosol | 1.1.1.1 | - | -
(2R,3S)-3-methylmalate:NAD+ oxidoreductase | NAD + D-erythro-3-Methylmalate -> CO2 + NADH + 2-Oxobutyrate | cytosol | 1.1.1.85 | NC_011144_1_96415_95366 | -
Glycerol:NAD+ oxidoreductase | NAD + Glycerol <-> H+ + NADH + D-Glyceraldehyde | cytosol | 1.1.1.1 | - | -
Retinol:NAD+ oxidoreductase | NAD + Retinol <-> H+ + NADH + Retinal | cytosol | 1.1.1.1 | - | -
Propane-1,3-diol:NAD+ 1-oxidoreductase | H+ + NADH + Propanal <-> NAD + Optal | cytosol | 1.1.1.1 | - | -
Phenylethylalcohol:NAD+ oxidoreductase | NAD + 2-phenylethanol <-> H+ + NADH + alpha-Tolualdehyde | cytosol | 1.1.1.1 | - | -
(3S)-3-Methyl-2-oxopentanoate carboxy-lyase | H+ + 3MOP -> CO2 + 2-Methylbutanal | cytosol | 4.1.1.72 | - | -
4-Hydroxyphenylethanol:NAD+ oxidoreductase | NAD + Tyrosol <-> H+ + NADH + 4-Hydroxyphenylacetaldehyde | cytosol | 1.1.1.1 | - | -
3-Isopropylmalate:NAD+ oxidoreductase | NAD + 3-Isopropylmalate <-> H+ + NADH + 2-isopropyl-3-oxosuccinate | cytosol | 1.1.1.85 | NC_011144_1_96415_95366 | -
rxn03282 | NAD + 5beta-Cholestane-3alpha,7alpha,26-triol <-> H+ + NADH + 3alpha,7alpha-Dihydroxy-5beta-cholestan-26-al | cytosol | 1.1.1.1 | - | -
3,4-Dihydroxyphenylethyleneglycol:NAD+ oxidoreductase | NAD + 3,4-Dihydroxyphenylethyleneglycol <-> H+ + NADH + 3,4-Dihydroxymandelaldehyde | cytosol | 1.1.1.1 | - | -
3-Methylbutanol:NAD(P) oxidoreductase | NAD + Isoamyl alcohol <-> H+ + NADH + 3-Methylbutanal | cytosol | 1.1.1.1 | - | -
D-alanine:oxygen oxidoreductase (deaminating) | H2O + O2 + D-Alanine -> Pyruvate + H2O2 + NH3 | cytosol | 1.4.3.3 | - | -
pyruvate:thiamin diphosphate acetaldehydetransferase (decarboxylating) | Pyruvate + H+ + TPP -> CO2 + 2-Hydroxyethyl-ThPP | cytosol | 2.2.1.6, 4.1.3.18 | NC_011144_1_967268_965556 | -
1-hydroxymethylnaphthalene:NAD+ oxidoreductase | NAD + 1-Naphthalenemethanol <-> H+ + NADH + 1-Naphthaldehyde | cytosol | 1.1.1.1 | - | -
(2-naphthyl)methanol:NAD+ oxidoreductase | NAD + (2-Naphthyl)methanol <-> H+ + NADH + 2-Naphthaldehyde | cytosol | 1.1.1.1 | - | -
Trichloroethanol:NAD+ oxidoreductase | H+ + NADH + Chloral hydrate -> H2O + NAD + Trichloroethanol | cytosol | 1.1.1.1 | - | -
3-isopropylmalate dehydrogenase | NAD + 3-Isopropylmalate -> CO2 + NADH + 4MOP | cytosol | 1.1.1.85 | NC_011144_1_96415_95366 | -
alcophosphamide:NAD+ oxidoreductase | H+ + NADH + Aldophosphamide <-> NAD + Alcophosphamide | cytosol | 1.1.1.1 | - | -
2-phenyl-1,3-propanediol monocarbamate:NAD+ oxidoreductase | NAD + 2-Phenyl-1,3-propanediol monocarbamate <-> H+ + NADH + 3-Carbamoyl-2-phenylpropionaldehyde | cytosol | 1.1.1.1 | - | -
4-hydroxy-5-phenyltetrahydro-1,3-oxazin-2-one:NAD+ oxidoreductase | NAD + 4-Hydroxy-5-phenyltetrahydro-1,3-oxazin-2-one <-> H+ + NADH + 5-Phenyl-1,3-oxazinane-2,4-dione | cytosol | 1.1.1.1 | - | -
trans-3-Chloro-2-propene-1-ol:NAD+ oxidoreductase | NAD + trans-3-Chloro-2-propene-1-ol <-> H+ + NADH + 3-Chloroallyl aldehyde | cytosol | 1.1.1.1 | - | -
cis-3-Chloro-2-propene-1-ol:NAD+ oxidoreductase | NAD + cis-3-Chloro-2-propene-1-ol <-> H+ + NADH + cis-3-Chloroallyl aldehyde | cytosol | 1.1.1.1 | - | -

Genes: NC_011144_1_967268_965556, NC_011144_1_96415_95366

Subsystem: butanol and isobutanol biosynthesis (engineered)